One subsystem of ECOR38_model (tsuruubi/ECORMA), a genome-scale metabolic model of an organism or community that the file does not name: 3 reactions and 4 genes.
The model file names no subsystems; reactions are grouped by the subsystem or pathway that their identifiers have in BiGG, VMH, KEGG or MetaCyc, so a group may be only a fragment of its pathway.

- 6 Aminopenicillanic acid [extracellular space] <=> 6 Aminopenicillanic acid [periplasm]. 6 aminopenicillanic acid transport via outer membrane porin, encoded by ECOR38_cds_0630 or ECOR38_cds_1663 or ECOR38_cds_1979 or ECOR38_cds_2391.
- H2O + Penicillin G C16H18N2O4S <=> 6 Aminopenicillanic acid + Phenylacetic acid in the periplasm. Penicillin Amidase (EC 3.5.1.11), no gene assigned.
- Penicillin G C16H18N2O4S [extracellular space] <=> Penicillin G C16H18N2O4S [periplasm]. Penicillin transport via outer membrane porin, encoded by ECOR38_cds_0630 or ECOR38_cds_1663 or ECOR38_cds_1979 or ECOR38_cds_2391.

Subsystem: penicillin breakdown